# Cardiolipin Biosynthesis CL(i-12:0/18:2(9Z,11Z)/i-21:0/24:0) (SMP0242153)

Organism: Homo sapiens
Category: Metabolite Pathway / Metabolic

## Description
Cardiolipin (CL) is an important component of the inner mitochondrial membrane where it constitutes about 20% of the total lipid composition. It is essential for the optimal function of numerous enzymes that are involved in mitochondrial energy metabolism (Wikipedia). Cardiolipin biosynthesis occurs mainly in the mitochondria, but there also exists an alternative synthesis route for CDP-diacylglycerol that takes place in the endoplasmic reticulum. This second route may supplement this pathway. All membrane-localized enzymes are coloured dark green in the image. First, dihydroxyacetone phosphate (or glycerone phosphate) from glycolysis is used by the cytosolic enzyme glycerol-3-phosphate dehydrogenase [NAD(+)] to synthesize sn-glycerol 3-phosphate. Second, the mitochondrial outer membrane enzyme glycerol-3-phosphate acyltransferase esterifies an acyl-group to the sn-1 position of sn-glycerol 3-phosphate to form 1-acyl-sn-glycerol 3-phosphate (lysophosphatidic acid or LPA). Third, the enzyme 1-acyl-sn-glycerol-3-phosphate acyltransferase converts LPA into phosphatidic acid (PA or 1,2-diacyl-sn-glycerol 3-phosphate) by esterifying an acyl-group to the sn-2 position of the glycerol backbone. PA is then transferred to the inner mitochondrial membrane to continue cardiolipin synthesis. Fourth, magnesium-dependent phosphatidate cytidylyltransferase catalyzes the conversion of PA into CDP-diacylglycerol. Fifth, CDP-diacylglycerol--glycerol-3-phosphate 3-phosphatidyltransferase synthesizes phosphatidylglycerophosphate (PGP). Sixth, phosphatidylglycerophosphatase and protein-tyrosine phosphatase dephosphorylates PGP to form phosphatidylglycerol (PG). Last, cardiolipin synthase catalyzes the synthesis of cardiolipin by transferring a phosphatidyl group from a second CDP-diacylglycerol to PG. It requires a divalent metal cation cofactor.

## Reactions among these elements
1. Dihydroxyacetone phosphate + NADH => Glycerol 3-phosphate + NAD; catalyst: Glycerol-3-phosphate dehydrogenase [NAD(+)], cytoplasmic (GPD1)
2. Isododecanoyl-CoA + Glycerol 3-phosphate => Coenzyme A + LysoPA(i-12:0/0:0); catalyst: Glycerol-3-phosphate acyltransferase (GPAM)
3. LysoPA(i-12:0/0:0) + (9Z,11Z)-Octadecadienoyl-CoA => PA(i-12:0/18:2(9Z,11Z)) + Coenzyme A; catalyst: 1-Acyl-sn-glycerol-3-phosphate acyltransferase epsilon (AGPAT5)
4. Cytidine triphosphate + PA(i-12:0/18:2(9Z,11Z)) => Pyrophosphate + CDP-DG(i-12:0/18:2(9Z,11Z)); catalyst: Phosphatidate cytidylyltransferase 2 (CDS2)
5. CDP-DG(i-12:0/18:2(9Z,11Z)) + Glycerol 3-phosphate => PGP(i-12:0/18:2(9Z,11Z)) + Cytidine monophosphate; catalyst: CDP-diacylglycerol--glycerol-3-phosphate 3-phosphatidyltransferase, mitochondrial (PGS1)

## Proteins
Glycerol-3-phosphate dehydrogenase [NAD(+)], cytoplasmic (GPD1, P21695); 1-Acyl-sn-glycerol-3-phosphate acyltransferase epsilon (AGPAT5, Q9NUQ2); Phosphatidate cytidylyltransferase 2 (CDS2, O95674); CDP-diacylglycerol--glycerol-3-phosphate 3-phosphatidyltransferase, mitochondrial (PGS1, Q32NB8); Phosphatidylglycerophosphatase and protein-tyrosine phosphatase 1 (PTPMT1, Q8WUK0); Cardiolipin synthase (CRLS1, Q9UJA2); Glycerol-3-phosphate acyltransferase

## Genes in the diagram
GPAM

## Metabolites
(9Z,11Z)-Octadecadienoyl-CoA; CDP-DG(i-12:0/18:2(9Z,11Z)); Coenzyme A; Cytidine monophosphate; Cytidine triphosphate; Dihydroxyacetone phosphate; Glycerol 3-phosphate; Hydrogen Ion; Isododecanoyl-CoA; LysoPA(i-12:0/0:0); NAD; NADH; PA(i-12:0/18:2(9Z,11Z)); PG(16:0/16:0); PGP(i-12:0/18:2(9Z,11Z)); Phosphate; Pyrophosphate; Water

## References
PMID 16678169, PMID 21173190, PMID 22409430, PMID 16460752, PMID 24549054, PMID 7772607, PMID 14702039, PMID 17974005